Glycerophospholipid metabolism in Homo sapiens
Subsystem of blankName (saracardoso/Metabolic_Models), a genome-scale metabolic model of Homo sapiens. It holds 94 reactions and 109 genes.

- ATP + glycerol -> ADP + H+ + sn-glycerol-3-phosphate in the mitochondria. MAR00448 (EC 2.7.1.30), encoded by GK5 or GK2 or GK or GK3. PMID 6316940. Closed in the default model.
- sn-glycerol-3-phosphate + acyl-CoA pool -> CoA + 1-acylglycerol-3P pool in the mitochondria. MAR00579 (EC 2.3.1.15), encoded by GPAM or GPAT3 or GPAT4 or GPAT2. PMID 12573444, 17170135, 17389595.
- 1-acylglycerol-3P pool + acyl-CoA pool -> CoA + phosphatidate-CL pool in the mitochondria. MAR00580 (EC 2.3.1.51), encoded by ABHD5 or AGPAT4 or MBOAT2 or AGPAT5 or AGPAT3 or AGPAT2 or MBOAT1 or LCLAT1 or AGPAT1. PMID 16620771.
- CTP + H+ + phosphatidate-CL pool -> CDP-diacylglycerol-CL pool + PPi in the mitochondria. MAR00581 (EC 2.7.7.41), encoded by CDS2 or CDS1. PMID 1330695, 9115637.
- CDP-diacylglycerol-CL pool + sn-glycerol-3-phosphate -> CMP + H+ + PGP-CL pool in the mitochondria. MAR00582 (EC 2.7.8.5), encoded by PGS1. PMID 10799718, 12531542, 566612. Closed in the default model.
- H2O + PGP-CL pool -> PG-CL pool + Pi in the mitochondria. MAR00584 (EC 3.1.3.27), no gene assigned. PMID 10799718, 12531542, 566612. Closed in the default model.
- CDP-diacylglycerol-CL pool + PG-CL pool -> CL pool + CMP + H+ in the mitochondria. MAR00586 (EC 2.7.8.-), encoded by CRLS1. PMID 10799718, 12531542, 1550861, 566612, 7833797. Closed in the default model.
- DHAP + H+ + NADH -> NAD+ + sn-glycerol-3-phosphate in the peroxisome. MAR00481 (EC 1.1.1.8), encoded by GPD1L or GPD1. PMID 17045662, 7772607. Closed in the default model.
- 1-acylglycerol-3P pool + acyl-CoA pool -> CoA + phosphatidate-LD-PC pool in the cytosol. MAR00589 (EC 2.3.1.51), encoded by ABHD5 or AGPAT4 or MBOAT2 or AGPAT5 or AGPAT3 or AGPAT2 or MBOAT1 or LCLAT1 or AGPAT1. PMID 16620771. Closed in the default model.
- H2O + phosphatidate-LD-PC pool -> 1,2-diacylglycerol-LD-PC pool + Pi in the cytosol. MAR00597 (EC 3.1.3.4), encoded by PLPP1 or LPIN2 or PLPPR2 or PLPPR4 or PLPPR3 or LPIN3 or LPIN1 or PLPP2 or PLPP5 or PLPP3 or PLPP4. PMID 8403799, 9370313. Closed in the default model.
- 1,2-diacylglycerol-LD-PC pool + CDP-choline -> CMP + H+ + PC-LD pool in the cytosol. MAR00625 (EC 2.7.8.2), encoded by CHPT1 or CEPT1. PMID 3029085, 6295501.
- PC-LD pool + serine -> choline + PS-LD pool in the cytosol. MAR00623 (EC 2.7.8.29), encoded by PTDSS1. PMID 10718344, 10600531.
- ATP + choline -> ADP + H+ + phosphocholine in the cytosol. MAR00636 (EC 2.7.1.32), encoded by CHKB or CHKA. PMID 11964179, 1618328, 199433, 9370318.
- CTP + H+ + phosphocholine -> CDP-choline + PPi in the cytosol. MAR00638 (EC 2.7.7.15), encoded by PCYT1B or PCYT1A. PMID 10480912, 2557076, 8385107, 9593753.
- 1,2-diacylglycerol-bile-PC pool + CDP-choline -> bile-PC pool + CMP + H+ in the cytosol. MAR00468 (EC 2.7.8.2), encoded by CHPT1 or CEPT1. PMID 3029085, 6295501.
- H2O + phosphocholine -> choline + Pi in the cytosol. MAR08424 (EC 3.1.3.75), encoded by PHOSPHO1. Closed in the default model.
- acetyl-CoA + choline -> acetylcholine + CoA in the cytosol. MAR00640 (EC 2.3.1.6), encoded by CHAT. Closed in the default model.
- acetylcholine + H2O -> acetate + choline + H+ in the cytosol. MAR00641 (EC 3.1.1.7, 3.1.1.8), encoded by ACHE or BCHE. Closed in the default model.
- H+ + PS-LD pool -> CO2 + PE-LD pool in the cytosol. MAR00627 (EC 4.1.1.65), encoded by PISD.
- PE-LD pool + serine -> ethanolamine + PS-LD pool in the cytosol. MAR00622 (EC 2.7.8.29), encoded by PTDSS2. PMID 15052332. Closed in the default model.
- ethanolamine -> acetaldehyde + H+ + NH3 in the cytosol. MAR00647 (EC 4.3.1.7), no gene assigned. Closed in the default model.
- ATP + ethanolamine -> ADP + ethanolamine-phosphate + H+ in the cytosol. MAR00648 (EC 2.7.1.82), encoded by CHKB or CHKA or ETNK1 or ETNK2. PMID 216713, 9370318. Closed in the default model.
- ethanolamine-phosphate + H2O -> ethanolamine + Pi in the cytosol. MAR00649 (EC 3.1.3.75), encoded by PHOSPHO1. PMID 14983068. Closed in the default model.
- CTP + ethanolamine-phosphate + H+ -> CDP-ethanolamine + PPi in the cytosol. MAR00651 (EC 2.7.7.14), encoded by PCYT2. PMID 8385107.
- 1,2-diacylglycerol-LD-PE pool + CDP-ethanolamine -> CMP + H+ + PE-LD pool in the cytosol. MAR00614 (EC 2.7.8.1), encoded by CEPT1 or SELENOI. PMID 17132865.
- H2O + PE-LD pool -> ethanolamine + H+ + phosphatidate-LD-PE pool in the cytosol. MAR00642 (EC 3.1.4.4), encoded by PLD1 or PLD3 or PLD2 or PLD4. PMID 1869526.
- H2O + phosphatidate-LD-PE pool -> 1,2-diacylglycerol-LD-PE pool + Pi in the cytosol. MAR00598 (EC 3.1.3.4), encoded by PLPP1 or LPIN2 or PLPPR2 or PLPPR4 or PLPPR3 or LPIN3 or LPIN1 or PLPP2 or PLPP5 or PLPP3 or PLPP4. PMID 8403799, 9370313.
- H2O + PE-LD pool -> 1-acyl-PE pool + H+ + fatty acid pool in the cytosol. MAR00643 (EC 3.1.1.4), encoded by PLA2G10 or PLA2G3 or PLA2G4C or PLA2G4A or PLA2G2D or PLA2G12A or PLA2G5 or PLA2G12B or PLA2G2F or PLA2G4D or PLB1 or PLA2G4F or JMJD7-PLA2G4B or PLA2G1B or PLAAT3 or PLA2G6 or PLA2G2C or PLA2G4E or PLA2G2A or PLA2G2E or PLA2G4B. Closed in the default model.
- 1-acyl-PE pool + acyl-CoA pool -> CoA + PE-LD pool in the cytosol. MAR00644 (EC 2.3.1.23), encoded by LPCAT2 or LPCAT3 or LPCAT1 or LPCAT4. Closed in the default model.
- PE-LD pool + SAM -> H+ + PE-NME-LD pool + SAH in the cytosol. MAR00653 (EC 2.1.1.17), encoded by PEMT. Closed in the default model.
- PE-NME-LD pool + SAM -> H+ + PPE-NME2-LD pool + SAH in the cytosol. MAR00654 (EC 2.1.1.17), encoded by PEMT. PMID 12431977. Closed in the default model.
- PPE-NME2-LD pool + SAM -> H+ + PC-LD pool + SAH in the cytosol. MAR00657 (EC 2.1.1.17), encoded by PEMT. PMID 12431977. Closed in the default model.
- H2O + PC-LD pool -> choline + H+ + phosphatidate-LD-PC pool in the cytosol. MAR00629 (EC 3.1.4.4), encoded by PLD1 or PLD3 or PLD2 or PLD4 or PLD6. PMID 10425394, 10818442, 1869526. Closed in the default model.
- H2O + PC-LD pool -> 2-lysolecithin pool + H+ + fatty acid pool in the cytosol. MAR00630 (EC 3.1.1.4), encoded by PLA2G10 or PLA2G3 or PLA2G4C or PLA2G4A or PLA2G2D or PLA2G12A or PLA2G5 or PLA2G12B or PLA2G2F or PLA2G4D or PLB1 or PLA2G4F or JMJD7-PLA2G4B or PLA2G1B or PLAAT3 or PLA2G6 or PLA2G2C or PLA2G4E or PLA2G2A or PLA2G2E or PLA2G4B. PMID 11275266, 14744027, 7356635. Closed in the default model.
- 2-lysolecithin pool + acyl-CoA pool -> CoA + PC-LD pool in the cytosol. MAR00632 (EC 2.3.1.23), encoded by LPCAT2 or LPCAT3 or LPCAT1 or LPCAT4.
- cholesterol + PC-LD pool -> 2-lysolecithin pool + cholesterol-ester pool in the cytosol. MAR00634 (EC 2.3.1.43), encoded by LCAT. PMID 4335615, 4340992, 9829992. Closed in the default model.
- 2-lysolecithin pool + H2O -> H+ + sn-glycerol-3-PC + fatty acid pool in the cytosol. MAR00633 (EC 3.1.1.5), encoded by LYPLA2 or PNPLA6 or PLA2G15 or LGALS13 or CLC or PLA2G4A or LYPLA1 or PNPLA7 or PNPLA8 or PLB1 or ASPG or CLCF1.
- H2O + sn-glycerol-3-PC -> choline + H+ + sn-glycerol-3-phosphate in the cytosol. MAR00635 (EC 3.1.4.2), encoded by GPCPD1. Closed in the default model.
- sn-glycerol-3-phosphate [cytosol] + ubiquinone [mitochondria] -> DHAP [cytosol] + ubiquinol [mitochondria]. MAR00483 (EC 1.1.5.3), encoded by GPD2. PMID 11955283, 2115809, 2923620, 3338458, 340460, 8401296, 8549872, 8579375, 9171333, 9244403, 9559543. Closed in the default model.
- DHAP + H+ + NADPH -> NADP+ + sn-glycerol-3-phosphate in the cytosol. MAR00478 (EC 1.1.1.94), encoded by GPD1. PMID 16460752. Closed in the default model.
- FAD + sn-glycerol-3-phosphate -> DHAP + FADH2 in the cytosol. MAR00482 (EC 1.1.5.3), encoded by GPD2. Closed in the default model.
- DHAP + H+ + NADH -> NAD+ + sn-glycerol-3-phosphate in the cytosol. MAR00479 (EC 1.1.1.8), encoded by GPD1L or GPD1. PMID 17045662, 7772607. Closed in the default model.
- sn-glycerol-3-phosphate + CDP-diacylglycerol-CL pool -> CMP + H+ + PGP-CL pool in the cytosol. Phosphatidyl-CMP: Glycerophosphate Phosphatidyltransferase (EC 2.7.8.11), encoded by PGS1. PMID 10799718. Closed in the default model.
- H2O + PGP-CL pool -> Pi + PG-CL pool in the cytosol. Phosphatidylglycerol Phosphate Phosphatase (Homo Sapiens) (EC 3.1.3.27), encoded by PTPMT1. PMID 10799718. Closed in the default model.
- PG-CL pool + CDP-diacylglycerol-CL pool -> CL pool + CMP + H+ in the cytosol. Cardiolipin Synthase (Homo Sapiens) (EC 2.3.1.21), encoded by CRLS1. PMID 10799718.
- H2O + sn-glycerol-3-PC -> glycerol + H+ + phosphocholine in the cytosol. MAR09805 (EC 3.1.4.38), encoded by ENPP6. Closed in the default model.
- ATP + glycerol -> ADP + H+ + sn-glycerol-3-phosphate in the cytosol. MAR00450 (EC 2.7.1.30), encoded by GK5 or GK2 or GK or GK3. PMID 15845384, 6316940. Closed in the default model.
- H2O + sn-glycerol-3-PC -> choline + H+ + Glycerol 2-Phosphate in the cytosol. Glycerophosphocholine Phosphodiesterase (EC 3.1.4.2), encoded by GPCPD1. PMID 182119, 3829393. Closed in the default model.
- alkyl-glycerone-3-phosphate + 2 H+ + NADPH + fatty acid pool -> 2-acyl-1-alkyl-sn-glycero-3-phosphate + H2O + NADP+ in the cytosol. MAR07597, no gene assigned.
- 1-acyl-PE pool + H2O -> H+ + sn-glycerol-3-PE + fatty acid pool in the cytosol. MAR00645 (EC 3.1.1.5), encoded by LYPLA2 or PNPLA6 or PLA2G15 or LGALS13 or CLC or PLA2G4A or LYPLA1 or PNPLA7 or PNPLA8 or PLB1 or ASPG or CLCF1. Closed in the default model.
- H2O + sn-glycerol-3-PE -> ethanolamine + H+ + sn-glycerol-3-phosphate in the cytosol. MAR00646 (EC 3.1.4.2), encoded by GPCPD1. Closed in the default model.
- 1,2-diacylglycerol-LD-PS pool + CDP-ethanolamine -> CMP + H+ + PE-PS-LD pool in the cytosol. MAR00615 (EC 2.7.8.1), encoded by CEPT1 or SELENOI. PMID 17132865.
- CO2 + PE-PS-LD pool -> H+ + PS-LD pool in the cytosol. MAR00616 (EC 4.1.1.65), encoded by PISD. PMID 15052332, 6859873, 9211308.
- H2O + PS-LD pool -> H+ + phosphatidate-LD-PS pool + serine in the cytosol. MAR00660 (EC 3.1.4.4), encoded by PLD1 or PLD3 or PLD2 or PLD4. PMID 11182251. Closed in the default model.
- H2O + phosphatidate-LD-PS pool -> 1,2-diacylglycerol-LD-PS pool + Pi in the cytosol. MAR00599 (EC 3.1.3.4), encoded by PLPP1 or LPIN2 or PLPPR2 or PLPPR4 or PLPPR3 or LPIN3 or LPIN1 or PLPP2 or PLPP5 or PLPP3 or PLPP4. PMID 8403799, 9370313.
- ethanolamine-phosphate + SAM -> H+ + N-methylethanolamine-phosphate + SAH in the cytosol. MAR04627 (EC 2.1.1.103), encoded by CYP27A1. PMID 2403362. Closed in the default model.
- N-methylethanolamine-phosphate + SAM -> 2 H+ + phosphodimethylethanolamine + SAH in the cytosol. MAR04838 (EC 2.1.1.103), encoded by CYP27A1. PMID 2403362. Closed in the default model.
- phosphodimethylethanolamine + SAM -> phosphocholine + SAH in the cytosol. MAR04839 (EC 2.1.1.103), encoded by CYP27A1. PMID 2403362. Closed in the default model.
- 1-acylglycerol-3P pool + acyl-CoA pool -> CoA + phosphatidate-LD-PE pool in the cytosol. MAR00590 (EC 2.3.1.51), encoded by ABHD5 or AGPAT4 or MBOAT2 or AGPAT5 or AGPAT3 or AGPAT2 or MBOAT1 or LCLAT1 or AGPAT1. PMID 16620771. Closed in the default model.
- 1-acylglycerol-3P pool + acyl-CoA pool -> CoA + phosphatidate-LD-PS pool in the cytosol. MAR00591 (EC 2.3.1.51), encoded by ABHD5 or AGPAT4 or MBOAT2 or AGPAT5 or AGPAT3 or AGPAT2 or MBOAT1 or LCLAT1 or AGPAT1. PMID 16620771.
- 1-acylglycerol-3P pool + acyl-CoA pool -> CoA + phosphatidate-LD-PI pool in the cytosol. MAR00592 (EC 2.3.1.51), encoded by ABHD5 or AGPAT4 or MBOAT2 or AGPAT5 or AGPAT3 or AGPAT2 or MBOAT1 or LCLAT1 or AGPAT1. PMID 16620771.
- H2O + phosphatidate-LD-PI pool -> 1,2-diacylglycerol-LD-PI pool + Pi in the cytosol. MAR00600 (EC 3.1.3.4), encoded by PLPP1 or LPIN2 or PLPPR2 or PLPPR4 or PLPPR3 or LPIN3 or LPIN1 or PLPP2 or PLPP5 or PLPP3 or PLPP4. PMID 8403799, 9370313. Closed in the default model.
- CDP-diacylglycerol-LD-PI pool + PPi <-> CTP + H+ + phosphatidate-LD-PI pool in the cytosol. MAR00607 (EC 2.7.7.41), encoded by CDS2 or CDS1. PMID 1330695, 9370329.
- CTP + H+ + phosphatidate-LD-PI pool -> CDP-diacylglycerol-LD-PI pool + PPi in the cytosol. Phosphatidate Cytidylyltransferase (EC 2.7.7.41), encoded by CDS2 or CDS1. Closed in the default model.
- CDP-diacylglycerol-LD-PI pool + inositol -> CMP + H+ + PI pool in the cytosol. MAR00610 (EC 2.7.8.11), encoded by CDIPT. PMID 9370331.
- 1-acylglycerol-3P pool + acyl-CoA pool -> CoA + phosphatidate-LD-SM pool in the cytosol. MAR00593 (EC 2.3.1.51), encoded by ABHD5 or AGPAT4 or MBOAT2 or AGPAT5 or AGPAT3 or AGPAT2 or MBOAT1 or LCLAT1 or AGPAT1. PMID 16620771. Closed in the default model.
- H2O + phosphatidate-LD-SM pool -> 1,2-diacylglycerol-LD-SM pool + Pi in the cytosol. MAR00601 (EC 3.1.3.4), encoded by PLPP1 or LPIN2 or PLPPR2 or PLPPR4 or PLPPR3 or LPIN3 or LPIN1 or PLPP2 or PLPP5 or PLPP3 or PLPP4. PMID 8403799, 9370313. Closed in the default model.
- 1-acylglycerol-3P-bile-PC pool + acyl-CoA-bile-PC pool -> CoA + phosphatidate-bile-PC pool in the cytosol. MAR00594 (EC 2.3.1.51), encoded by ABHD5 or AGPAT4 or MBOAT2 or AGPAT5 or AGPAT3 or AGPAT2 or MBOAT1 or LCLAT1 or AGPAT1. PMID 16620771.
- H2O + phosphatidate-bile-PC pool -> 1,2-diacylglycerol-bile-PC pool + Pi in the cytosol. MAR00602 (EC 3.1.3.4), encoded by PLPP1 or LPIN2 or PLPPR2 or PLPPR4 or PLPPR3 or LPIN3 or LPIN1 or PLPP2 or PLPP5 or PLPP3 or PLPP4. PMID 15258914, 17463059.
- CDP-diacylglycerol-LD-PI pool + inositol -> CMP + H+ + PI pool in the endoplasmic reticulum. MAR00613 (EC 2.7.8.11), encoded by CDIPT. PMID 9370331.
- NADP+ + 1-acylglycerol-3P pool <-> acylglycerone-phosphate + H+ + NADPH in the cytosol. MAR07591 (EC 1.1.1.2), encoded by AKR1A1. PMID 7669785.
- acylglycerone-phosphate + Hydroxy Alkyl Chain -> alkyl-glycerone-3-phosphate + H+ + fatty acid pool in the peroxisome. MAR07594 (EC 2.5.1.26), encoded by AGPS.
- 2-acetyl-1-alkyl-sn-glycero-3-phosphocholine + H2O -> 1-organyl-2-lyso-sn-glycero-3-phosphocholine + acetate + H+ in the extracellular. MAR07612 (EC 3.1.1.47), encoded by PLA2G7. Closed in the default model.
- ATP + glycerone -> ADP + DHAP + H+ in the extracellular. MAR07755 (EC 2.7.1.29), encoded by TKFC. Closed in the default model.
- acetylcholine + CoA -> acetyl-CoA + choline in the nucleus. MAR08362 (EC 2.3.1.6), encoded by CHAT. Closed in the default model.
- acetylcholine + H2O -> acetate + choline + H+ in the extracellular. MAR08421 (EC 3.1.1.7, 3.1.1.8), encoded by ACHE or BCHE. Closed in the default model.
- 2-acetyl-1-alkyl-sn-glycero-3-phosphocholine + H2O -> 1-alkyl-2-lysoglycerol-3-phosphocholine + acetate + H+ in the extracellular. MAR08519 (EC 3.1.1.47), encoded by PLA2G7. Closed in the default model.
- 1-radyl-2-acyl-sn-glycero-3-phosphocholine + H2O -> 1-alkyl-2-lysoglycerol-3-phosphocholine + H+ + fatty acid pool in the cytosol. MAR08522, no gene assigned. Closed in the default model.
- 1-alkyl-2-lysoglycerol-3-phosphocholine + acetyl-CoA -> 2-acetyl-1-alkyl-sn-glycero-3-phosphocholine + CoA in the cytosol. MAR08521, encoded by LPCAT2 or LPCAT1 or LPCAT4. Closed in the default model.
- 2-acetyl-1-alkyl-sn-glycero-3-phosphocholine + H2O -> 1-organyl-2-lyso-sn-glycero-3-phosphocholine + acetate + H+ in the cytosol. MAR07611 (EC 3.1.1.47), encoded by PAFAH1B1 or PAFAH1B3 or PAFAH2 or ASPG or PAFAH1B2. Closed in the default model.
- 1-organyl-2-lyso-sn-glycero-3-phosphocholine + acetyl-CoA -> 2-acetyl-1-alkyl-sn-glycero-3-phosphocholine + CoA in the cytosol. MAR07613 (EC 2.3.1.67), encoded by LPCAT2 or LPCAT1. Closed in the default model.
- 2-acetyl-1-alkyl-sn-glycero-3-phosphocholine + H2O -> 1-alkyl-2-lysoglycerol-3-phosphocholine + acetate + H+ in the cytosol. MAR08518 (EC 3.1.1.47), encoded by PAFAH1B1 or PAFAH1B3 or PAFAH2 or ASPG or PAFAH1B2. Closed in the default model.
- 1-alkyl-2-lysoglycerol-3-phosphocholine + H2O -> choline + H+ + 1-Alkyl-Sn-Glycerol 3-Phosphate in the cytosol. RE3378C (EC 1.14.14.1), no gene assigned. Closed in the default model.
- acetyl-CoA + 1-Alkyl-Sn-Glycerol 3-Phosphate <-> CoA + 1-Alkyl-2-Acetyl-Sn-Glycerol 3-Phosphate in the cytosol. RE3039C, no gene assigned.
- H2O + 1-Alkyl-2-Acetyl-Sn-Glycerol 3-Phosphate <-> 1-alkyl-2-acetyl-sn-glycerol + Pi in the cytosol. Alkylacetylglycerophosphatase (EC 3.1.3.59), no gene assigned. PMID 8786821.
- H2O + PC-LD pool -> choline + H+ + phosphatidate-LD-PC pool in the Golgi apparatus. MAR08523 (EC 3.1.4.4), encoded by PLD1 or PLD3 or PLD2 or PLD4. Closed in the default model.
- CTP + H+ + phosphatidate-LD-PI pool -> PPi + CDP-diacylglycerol-LD-PI pool in the mitochondria. Phosphatidate Cytidylyltransferase (EC 2.7.7.41), encoded by CDS2 or CDS1. Closed in the default model.
- 1,2-diacylglycerol-LD-TAG pool + ATP -> ADP + H+ + phosphatidate-LD-TAG pool in the nucleus. Diacylglycerol Phosphate Kinase (Homo Sapiens) (EC 2.7.1.107), encoded by DGKZ or DGKI. Closed in the default model.
- PE-LD pool + 3 SAM -> 3 H+ + PC-LD pool + 3 SAH in the endoplasmic reticulum. Phosphatidylethanolamine N-Methyltransferase (EC 2.1.1.17), encoded by PEMT. PMID 9989271. Closed in the default model.
- H2O + PC-LD pool -> choline + H+ + phosphatidate-LD-PC pool in the endoplasmic reticulum. MAR08525 (EC 3.1.4.4), encoded by PLD1 or PLD3 or PLD2 or PLD4. Closed in the default model.
- H+ + PS-LD pool -> CO2 + PE-LD pool in the mitochondria. Phosphatidylserine Decarboxylase (EC 4.1.1.65), encoded by PISD. PMID 15052331, 9370338. Closed in the default model.
- PE-LD pool + 3 SAM -> 3 H+ + 3 SAH + PC-LD pool in the mitochondria. Phosphatidylethanolamine N-Methyltransferase (EC 2.1.1.17), encoded by PEMT. PMID 9989271. Closed in the default model.
- H2O + PC-LD pool -> choline + H+ + phosphatidate-LD-PC pool in the mitochondria. Choline Phosphatase (EC 3.1.4.4), encoded by PLD1. PMID 11481335, 8530346. Closed in the default model.
- alkyl-glycerone-3-phosphate + H+ + NADPH -> NADP+ + 1-Alkyl-Sn-Glycerol 3-Phosphate in the cytosol. Alcohol Dehydrogenase (NADP+) (EC 1.1.1.2), encoded by AKR1A1. PMID 3615425.

Genes: GK5, GK2, GK, GK3, CHPT1, CEPT1, GPD1, GPD1L, GPD2, GPAM, GPAT3, GPAT4, GPAT2, ABHD5, AGPAT4, MBOAT2, AGPAT5, AGPAT3, AGPAT2, MBOAT1, LCLAT1, AGPAT1, CDS2, CDS1, PGS1, CRLS1, PLPP1, LPIN2, PLPPR2, PLPPR4, PLPPR3, LPIN3, LPIN1, PLPP2, PLPP5, PLPP3, PLPP4, CDIPT, SELENOI, PISD, PTDSS2, PTDSS1, PLD1, PLD3, PLD2, PLD4, PLD6, PLA2G10, PLA2G3, PLA2G4C, PLA2G4A, PLA2G2D, PLA2G12A, PLA2G5, PLA2G12B, PLA2G2F, PLA2G4D, PLB1, PLA2G4F, JMJD7-PLA2G4B, PLA2G1B, PLAAT3, PLA2G6, PLA2G2C, PLA2G4E, PLA2G2A, PLA2G2E, PLA2G4B, LPCAT2, LPCAT3, LPCAT1, LPCAT4, LYPLA2, PNPLA6, PLA2G15, LGALS13, CLC, LYPLA1, PNPLA7, PNPLA8, ASPG, CLCF1, LCAT, GPCPD1, CHKB, CHKA, PCYT1B, PCYT1A, CHAT, ACHE, BCHE, ETNK1, ETNK2, PHOSPHO1, PCYT2, PEMT, CYP27A1, AKR1A1, AGPS, PAFAH1B1, PAFAH1B3, PAFAH2, PAFAH1B2, PLA2G7, TKFC, ENPP6, DGKZ, DGKI, PTPMT1